Pentose and glucuronate interconversions in Thermotoga maritima MSB8
Subsystem of KBase model GCF_000008545.1, a genome-scale metabolic model of Thermotoga maritima MSB8. It holds 9 reactions and 9 genes.
The model file names no subsystems; reactions are grouped by the subsystem or pathway that their identifiers have in BiGG, VMH, KEGG or MetaCyc, so a group may be only a fragment of its pathway.

1. L-ribulose-5-phosphate 4-epimerase, EC 5.1.3.4
   L-ribulose-5-phosphate <-> D-Xylulose5-phosphate  (cytosol)
   Genes: TM0283
   KEGG R05850

2. ATP:D-xylulose 5-phosphotransferase, EC 2.7.1.17
   ATP + D-Lyxulose <-> ADP + H+ + D-Xylulose5-phosphate  (cytosol)
   Genes: TM0284 and TM0116
   KEGG R01639

3. L-Arabinose aldose-ketose-isomerase, EC 5.3.1.4
   L-Arabinose <-> L-Ribulose  (cytosol)
   Genes: TM0276
   KEGG R01761

4. D-xylose aldose-ketose-isomerase, EC 5.3.1.5
   Xylose <-> D-Lyxulose  (cytosol)
   Genes: TM1667
   KEGG R01432

5. D-Galacturonate aldose-ketose-isomerase, EC 5.3.1.12
   D-Galacturonate <-> D-Tagaturonate  (cytosol)
   Genes: TM0064
   KEGG R01983

6. ATP:L-xylulose 1-phosphotransferase, EC 2.7.1.5
   ATP + L-Lyxulose <-> ADP + H+ + L-Xylulose 1-phosphate  (cytosol)
   Genes: TM1073
   KEGG R01902

7. D-Mannonate:NAD+ 5-oxidoreductase, EC 1.1.1.57
   NAD + D-Mannonate <-> NADH + H+ + D-Fructuronate  (cytosol)
   Genes: TM0068
   KEGG R02454

8. D-glucuronate aldose-ketose-isomerase, EC 5.3.1.12
   Glucuronate <-> D-Fructuronate  (cytosol)
   Genes: TM0064
   KEGG R01482

9. D-mannonate hydro-lyase, EC 4.2.1.8
   D-Mannonate -> H2O + 2-keto-3-deoxygluconate  (cytosol)
   Genes: TM0069
   KEGG R05606